Pantothenate and CoA biosynthesis in Ruminococcus sp. YE71
Subsystem of 244362.0 (lanl/friendlyNets), a genome-scale metabolic model of Ruminococcus sp. YE71. It holds 13 reactions and 8 genes.
The model file names no subsystems; reactions are grouped by the subsystem or pathway that their identifiers have in BiGG, VMH, KEGG or MetaCyc, so a group may be only a fragment of its pathway.

reaction | equation | compartment | EC | gene rule | PMID
CoA:apo-[acyl-carrier-protein] pantetheinephosphotransferase | apo-ACP + CoA <-> Adenosine 3-5-bisphosphate + ACP | cytosol | 2.7.8.-, 2.7.8.7 | SFW37304.1 | -
ATP:pantothenate 4'-phosphotransferase | PAN + ATP -> ADP + H+ + 4-phosphopantothenate | cytosol | 2.7.1.33 | SFW29824.1 | -
(R)-4'-Phosphopantothenate:L-cysteine ligase | CTP + 4-phosphopantothenate + L-Cysteine -> (R)-4'-Phosphopantothenoyl-L-cysteine + PPi + CMP + 2 H+ | cytosol | 6.3.2.5 | SFW19900.1 | -
N-[(R)-4'-Phosphopantothenoyl]-L-cysteine carboxy-lyase | H+ + (R)-4'-Phosphopantothenoyl-L-cysteine -> CO2 + Phosphopantetheine | cytosol | 4.1.1.36 | SFW19900.1 | -
ATP:pantetheine-4'-phosphate adenylyltransferase | Phosphopantetheine + ATP -> PPi + Dephospho-CoA | cytosol | 2.7.7.3 | SFW23112.1 | -
ATP:dephospho-CoA 3'-phosphotransferase | Dephospho-CoA + ATP -> ADP + CoA + H+ | cytosol | 2.7.1.24 | SFW45237.1 | -
(R)-4'-Phosphopantothenate:L-cysteine ligase | ATP + L-Cysteine + 4-phosphopantothenate -> PPi + AMP + 2 H+ + (R)-4'-Phosphopantothenoyl-L-cysteine | cytosol | 6.3.2.5, 6.3.2.51 | SFW19900.1 | -
ATP:pantothenate 4'-phosphotransferase | N-Pantothenoylcysteine + ATP -> ADP + H+ + (R)-4'-Phosphopantothenoyl-L-cysteine | cytosol | 2.7.1.33 | SFW29824.1 | -
ATP:pantothenate 4'-phosphotransferase | Pantetheine + ATP -> ADP + H+ + Phosphopantetheine | cytosol | 2.7.1.33, 2.7.1.34 | SFW29824.1 | -
2,3-Dihydroxy-3-methylbutanoate:NADP+ oxidoreductase (isomerizing) | ALCTT + NADPH + H+ <-> NADP + 2,3-Dihydroxy-isovalerate | cytosol | 1.1.1.86 | SFW39422.1 | -
2,3-Dihydroxy-3-methylbutanoate hydro-lyase | 2,3-Dihydroxy-isovalerate -> 3-Methyl-2-oxobutanoate + H2O | cytosol | 4.2.1.9 | SFW20241.1 | -
5,10-Methylenetetrahydrofolate:3-methyl-2-oxobutanoate hydroxymethyltransferase | H2O + 3-Methyl-2-oxobutanoate + 5-10-Methylenetetrahydrofolate <-> 2-Dehydropantoate + Tetrahydrofolate | cytosol | 2.1.2.11 | SFW29778.1 | -
(R)-Pantoate:NADP+ 2-oxidoreductase | NADPH + H+ + 2-Dehydropantoate -> NADP + Pantoate | cytosol | 1.1.1.169 | - | -

Genes: SFW19900.1, SFW20241.1, SFW45237.1, SFW23112.1, SFW37304.1, SFW29824.1, SFW29778.1, SFW39422.1